One subsystem of iJN1462 (nk17111025-hub/ATCC23270-GEM), a genome-scale metabolic model of Pseudomonas putida KT2440: 13 reactions and 12 genes.
The model file names no subsystems; reactions are grouped by the subsystem or pathway that their identifiers have in BiGG, VMH, KEGG or MetaCyc, so a group may be only a fragment of its pathway.

- arsenite [cytosol] + H [periplasm] → arsenite [periplasm] + H [cytosol]. arsenite transporter via proton antiport periplasm, encoded by arsB-I [PP_1929] or arsB-II [PP_2717].
- Cadmium [cytosol] + H [periplasm] → Cadmium [extra_organism] + H [cytosol]. cadmium Cd2 transport out via proton antiport cytosolexternal, encoded by czcA-I [PP_0043] and czcB-I [PP_0044] and czcC-I [PP_0045].
- Cadmium [periplasm] + H [periplasm] → Cadmium [extra_organism] + H [cytosol]. cadmium Cd2 transport out via proton antiport periplasmexternal, encoded by czcA-I [PP_0043] and czcB-I [PP_0044] and czcC-I [PP_0045].
- chromate + 2 H + 2 Nicotinamide adenine dinucleotide reduced + 2 O2 → chromite + 2 Hydrogen_peroxide + 2 NAD+ + Superoxide_anion in the cytosol. Chromate reductase, encoded by PP_4138.
- chromite [cytosol] + H [periplasm] → chromite [periplasm] + H [cytosol]. chromite transport out via proton antiport cytoplasm to periplasm, encoded by PP_2556.
- chromate + 2 H + 2 Nicotinamide adenine dinucleotide phosphate reduced + 2 O2 → chromite + 2 Hydrogen_peroxide + 2 NADP+ + Superoxide_anion in the cytosol. Chromate reductase, encoded by PP_4138.
- Cu2 [cytosol] + H [periplasm] + potassium [periplasm] → Cu2 [periplasm] + H [cytosol] + potassium [cytosol]. Copper Cu2 transport out via proton antiport periplasm, encoded by PP_0026.
- ATP [cytosol] + H2O [cytosol] + Pb2 [cytosol] → ADP [cytosol] + H [cytosol] + Pb2 [periplasm] + Phosphate [cytosol]. Lead Pb2 ABC transporter efflux periplasm, encoded by cadA-III [PP_5139].
- H [periplasm] + Pb2 [periplasm] → H [cytosol] + Pb2 [extra_organism]. Lead Pb2 transport out via proton antiport periplasmexternal, encoded by czcA-I [PP_0043] and czcB-I [PP_0044] and czcC-I [PP_0045].
- H [periplasm] + Pb2 [cytosol] → H [cytosol] + Pb2 [extra_organism]. Lead Pb2 transport out via proton antiport cytosolexternal, encoded by czcA-I [PP_0043] and czcB-I [PP_0044] and czcC-I [PP_0045].
- H [periplasm] + antimonite [cytosol] → H [cytosol] + antimonite [periplasm]. antimonite transporter via proton antiport periplasm, encoded by arsB-II [PP_2717] or arsB-I [PP_1929].
- H [periplasm] + Zinc [cytosol] → H [cytosol] + Zinc [extra_organism]. zinc Zn2 transport out via proton antiport cytosolexternal, encoded by (czcA-I [PP_0043] and czcB-I [PP_0044] and czcC-I [PP_0045]) or (czcA-II [PP_2410] and czcB-II [PP_2409] and czcC-II [PP_2408]).
- H [periplasm] + Zinc [periplasm] → H [cytosol] + Zinc [extra_organism]. zinc Zn2 transport out via proton antiport periplasmexternal, encoded by (czcA-I [PP_0043] and czcB-I [PP_0044] and czcC-I [PP_0045]) or (czcA-II [PP_2410] and czcB-II [PP_2409] and czcC-II [PP_2408]).

Subsystem: Heavy Metal Tolerance